Cardiolipin Biosynthesis CL(a-13:0/i-19:0/a-21:0/24:0) (SMP0467440)

Organism: Homo sapiens
Category: Metabolite Pathway / Metabolic

Description:
Cardiolipin (CL) is an important component of the inner mitochondrial membrane where it constitutes about 20% of the total lipid composition. It is essential for the optimal function of numerous enzymes that are involved in mitochondrial energy metabolism (Wikipedia). Cardiolipin biosynthesis occurs mainly in the mitochondria, but there also exists an alternative synthesis route for CDP-diacylglycerol that takes place in the endoplasmic reticulum. This second route may supplement this pathway. All membrane-localized enzymes are coloured dark green in the image. First, dihydroxyacetone phosphate (or glycerone phosphate) from glycolysis is used by the cytosolic enzyme glycerol-3-phosphate dehydrogenase [NAD(+)] to synthesize sn-glycerol 3-phosphate. Second, the mitochondrial outer membrane enzyme glycerol-3-phosphate acyltransferase esterifies an acyl-group to the sn-1 position of sn-glycerol 3-phosphate to form 1-acyl-sn-glycerol 3-phosphate (lysophosphatidic acid or LPA). Third, the enzyme 1-acyl-sn-glycerol-3-phosphate acyltransferase converts LPA into phosphatidic acid (PA or 1,2-diacyl-sn-glycerol 3-phosphate) by esterifying an acyl-group to the sn-2 position of the glycerol backbone. PA is then transferred to the inner mitochondrial membrane to continue cardiolipin synthesis. Fourth, magnesium-dependent phosphatidate cytidylyltransferase catalyzes the conversion of PA into CDP-diacylglycerol. Fifth, CDP-diacylglycerol--glycerol-3-phosphate 3-phosphatidyltransferase synthesizes phosphatidylglycerophosphate (PGP). Sixth, phosphatidylglycerophosphatase and protein-tyrosine phosphatase dephosphorylates PGP to form phosphatidylglycerol (PG). Last, cardiolipin synthase catalyzes the synthesis of cardiolipin by transferring a phosphatidyl group from a second CDP-diacylglycerol to PG. It requires a divalent metal cation cofactor.

References:
PMID 16678169, PMID 21173190, PMID 22409430, PMID 18238778, PMID 24549054, PMID 7772607, PMID 14702039, PMID 17974005